One subsystem of Path2Models BMID000000141116, a genome-scale metabolic model of Thermotoga neapolitana (strain ATCC 49049 / DSM 4359 / NS-E): 76 reactions and 65 genes.
The model assigns no subsystems; reactions are grouped by the KEGG pathway of their KEGG reaction, so a group may be only a fragment of its pathway. Arrows are two-way because the pipeline did not curate directions.

1. ATP:UMP phosphotransferase, EC 2.7.4.14, 2.7.4.22, 2.7.4.25, 2.7.4.4
   UDP + ADP <-> ATP + UMP(2-)  (intracellular)
   Genes: CTN_0854 or CTN_1050 or MetaCyc_GJFG_881_MONOMER or MetaCyc_GJFG_1082_MONOMER

2. UMP:diphosphate phospho-alpha-D-ribosyltransferase, EC 2.4.2.9
   uracil + 5-phosphoribosyl diphosphate <-> diphosphate(3-) + UMP(2-)  (intracellular)
   Genes: CTN_1863 or MetaCyc_GJFG_1914_MONOMER

3. Orotidine-5'-phosphate:diphosphate phospho-alpha-D-ribosyl-transferase, EC 2.4.2.10
   orotate + 5-phosphoribosyl diphosphate <-> diphosphate(3-) + orotidine 5'-phosphate(3-)  (intracellular)
   Genes: CTN_0337 or MetaCyc_GJFG_348_MONOMER

4. orotidine-5'-phosphate carboxy-lyase (UMP-forming), EC 4.1.1.23
   H(+) + orotidine 5'-phosphate(3-) <-> CO(2) + UMP(2-)  (intracellular)
   Genes: CTN_0336 or MetaCyc_GJFG_347_MONOMER

5. ATP:uridine 5'-phosphotransferase, EC 2.7.1.48
   H(+) + ADP + UMP(2-) <-> uridine + ATP  (intracellular)
   Genes: CTN_1831 or MetaCyc_GJFG_1882_MONOMER or MetaCyc_GJFG_1883_MONOMER

6. UTP:uridine 5'-phosphotransferase, EC 2.7.1.48
   2 H(+) + UDP + UMP(2-) <-> UTP (3-) + uridine  (intracellular)
   Genes: CTN_1831

7. GTP:uridine 5'-phosphotransferase, EC 2.7.1.48
   H(+) + uridine + GTP <-> H(+) + GDP(2-) + UMP(2-)  (intracellular)
   Genes: CTN_1831 or MetaCyc_GJFG_1882_MONOMER or MetaCyc_GJFG_1883_MONOMER

8. GTP:cytidine 5'-phosphotransferase, EC 2.7.1.-, 2.7.1.48
   H(+) + cytidine + GTP <-> H(+) + GDP(2-) + CMP  (intracellular)
   Genes: CTN_1831

9. ITP:uridine 5'-phosphotransferase, EC 2.7.1.48
   2 H(+) + UMP(2-) + IDP <-> uridine + ITP(3-)  (intracellular)
   Genes: CTN_1831

10. ITP:cytidine 5'-phosphotransferase, EC 2.7.1.48
   2 H(+) + CMP + IDP <-> cytidine + ITP(3-)  (intracellular)
   Genes: CTN_1831

11. ATP:cytidine 5'-phosphotransferase, EC 2.7.1.-, 2.7.1.48, 2.7.1.76
   H(+) + CMP + ADP <-> ATP + cytidine  (intracellular)
   Genes: CTN_1831

12. UTP:cytidine 5'-phosphotransferase, EC 2.7.1.48
   2 H(+) + UDP + CMP <-> UTP (3-) + cytidine  (intracellular)
   Genes: CTN_1831

13. dATP:cytidine 5'-phosphotransferase, EC 2.7.1.48
   H(+) + CMP + dADP <-> dATP + cytidine  (intracellular)
   Genes: CTN_1831

14. dGTP:cytidine 5'-phosphotransferase, EC 2.7.1.48
   2 H(+) + CMP + dGDP <-> cytidine + dGTP(3-)  (intracellular)
   Genes: CTN_1831

15. dTTP:cytidine 5'-phosphotransferase, EC 2.7.1.48
   2 H(+) + dTDP + CMP <-> cytidine + dTTP(3-)  (intracellular)
   Genes: CTN_1831

16. dCTP:cytidine 5'-phosphotransferase, EC 2.7.1.48
   2 H(+) + CMP + dCDP <-> cytidine + dCTP(3-)  (intracellular)
   Genes: CTN_1831

17. dUTP:cytidine 5'-phosphotransferase, EC 2.7.1.48
   2 H(+) + CMP + dUDP <-> cytidine + dUTP(3-)  (intracellular)
   Genes: CTN_1831

18. Cytidine-5'-monophosphate phosphohydrolase, EC 3.1.3.1, 3.1.3.2, 3.1.3.5
   H2O + CMP <-> cytidine + phosphate  (intracellular)
   Genes: CTN_0725 or CTN_0814

19. Cytidine aminohydrolase, EC 3.5.4.5
   H(+) + H2O + cytidine <-> NH4(+) + uridine  (intracellular)
   Genes: CTN_1729 or MetaCyc_GJFG_1777_MONOMER

20. UTP:ammonia ligase (ADP-forming), EC 6.3.4.2
   2 H(+) + CTP(3-) + ADP + phosphate <-> UTP (3-) + NH4(+) + ATP  (intracellular)
   Genes: CTN_1775

21. dCMP aminohydrolase, EC 3.5.4.12, 3.5.4.14
   H(+) + H2O + dCMP(2-) <-> NH4(+) + dUMP  (intracellular)
   Genes: CTN_0265 or MetaCyc_GJFG_275_MONOMER

22. 5,10-methylenetetrahydrofolate,NADPH:dUMP C-methyltransferase, EC 2.1.1.148
   H(+) + (6R)-5,10-methylenetetrahydrofolate + dUMP + NADPH <-> dTMP + NADP(+) + (6S)-5,6,7,8-tetrahydrofolate  (intracellular)
   Genes: CTN_0223 or MetaCyc_GJFG_233_MONOMER

23. ATP:dTMP phosphotransferase, EC 2.7.4.12, 2.7.4.9
   dTDP + ADP <-> dTMP + ATP  (intracellular)
   Genes: CTN_1468 or MetaCyc_GJFG_1515_MONOMER

24. Thymidylate 5'-phosphohydrolase, EC 3.1.3.35, 3.1.3.5
   H2O + dTMP <-> thymidine + phosphate  (intracellular)
   Genes: CTN_0725 or CTN_0814

25. ATP:thymidine 5'-phosphotransferase, EC 2.7.1.21
   H(+) + dTMP + ADP <-> ATP + thymidine  (intracellular)
   Genes: CTN_0268 or MetaCyc_GJFG_278_MONOMER

26. thymidine:phosphate deoxy-alpha-D-ribosyltransferase, EC 2.4.2.2, 2.4.2.4
   thymidine + phosphate <-> thymine + 2-deoxy-alpha-D-ribose 1-phosphate(2-)  (intracellular)
   Genes: MetaCyc_GJFG_761_MONOMER

27. deoxyuridine:orthophosphate 2-deoxy-D-ribosyltransferase, EC 2.4.2.1, 2.4.2.2, 2.4.2.23, 2.4.2.4
   2'-deoxyuridine + phosphate <-> uracil + 2-deoxy-alpha-D-ribose 1-phosphate(2-)  (intracellular)
   Genes: CTN_0935 or MetaCyc_GJFG_761_MONOMER

28. uracil hydro-lyase (adding D-ribose 5-phosphate;pseudouridine-5'-phosphate-forming), EC 3.2.-.-, 4.2.1.70
   H2O + pseudouridine 5'-phosphate(2-) <-> uracil + D-ribose 5-phosphate  (intracellular)
   Genes: CTN_1029

29. Uridine:phosphate alpha-D-ribosyltransferase, EC 2.4.2.2, 2.4.2.3
   uridine + phosphate <-> uracil + alpha-D-ribose 1-phosphate(2-)  (intracellular)
   Genes: MetaCyc_GJFG_761_MONOMER

30. Cytidine:orthophosphate alpha-D-ribosyltransferase, EC 2.4.2.2
   cytidine + phosphate <-> alpha-D-ribose 1-phosphate(2-) + cytosine  (intracellular)
   Genes: CTN_0734

31. Cytidine ribohydrolase, EC 3.2.2.1, 3.2.2.3, 3.2.2.8
   H2O + cytidine <-> beta-D-ribose + cytosine  (intracellular)
   Genes: CTN_0734

32. Cytosine aminohydrolase, EC 3.5.4.1
   H(+) + H2O + cytosine <-> NH4(+) + uracil  (intracellular)

33. Deoxycytidine aminohydrolase, EC 3.5.4.14, 3.5.4.5
   H(+) + H2O + 2'-deoxycytidine <-> NH4(+) + 2'-deoxyuridine  (intracellular)
   Genes: CTN_1729 or MetaCyc_GJFG_1777_MONOMER

34. ATP:deoxyuridine 5'-phosphotransferase, EC 2.7.1.21, 2.7.1.76
   H(+) + dUMP + ADP <-> ATP + 2'-deoxyuridine  (intracellular)
   Genes: CTN_0268 or MetaCyc_GJFG_278_MONOMER

35. dCTP aminohydrolase, EC 3.5.4.13, 3.5.4.14
   H(+) + H2O + dCTP(3-) <-> NH4(+) + dUTP(3-)  (intracellular)

36. dUTP:uridine 5'-phosphotransferase, EC 2.7.1.48
   2 H(+) + dUDP + UMP(2-) <-> uridine + dUTP(3-)  (intracellular)
   Genes: CTN_1831

37. 2'-Deoxyuridine 5'-triphosphate:oxydized-thioredoxin 2'-oxidoreductase, EC 1.17.4.2
   thioredoxin disulfide + H2O + dUTP(3-) <-> UTP (3-) + thioredoxin  (intracellular)
   Genes: CTN_0312

38. 2'-Deoxyuridine 5'-diphosphate:oxidized-thioredoxin 2'-oxidoreductase, EC 1.17.4.1
   thioredoxin + UDP <-> thioredoxin disulfide + H2O + dUDP  (intracellular)
   Genes: CTN_0571

39. ATP:dUMP phosphotransferase, EC 2.7.4.14, 2.7.4.22, 2.7.4.25, 2.7.4.4, 2.7.4.9, 2.7.4.-
   dUDP + ADP <-> dUMP + ATP  (intracellular)
   Genes: CTN_1468

40. dUTP nucleotidohydrolase, EC 3.6.1.19, 3.6.1.23
   H2O + dUTP(3-) <-> H(+) + diphosphate(3-) + dUMP  (intracellular)
   Genes: CTN_0290 or CTN_0528 or CTN_1662

41. 5,10-Methylenetetrahydrofolate:dUMP C-methyltransferase, EC 2.1.1.45
   (6R)-5,10-methylenetetrahydrofolate + dUMP <-> dTMP + dihydrofolate(2-)  (intracellular)

42. UTP:RNA uridylyltransferase, EC 2.7.7.48, 2.7.7.52, 2.7.7.6
   diphosphate(3-) + A 3'-phosphopolynucleotide <-> UTP (3-) + A 3'-phosphopolynucleotide  (intracellular)
   Genes: CTN_0214 or CTN_0215 or CTN_0875 or CTN_1021

43. polyribonucleotide:phosphate uridylyltransferase, EC 2.7.7.8
   UDP + A 3'-phosphopolynucleotide <-> A 3'-phosphopolynucleotide + phosphate  (intracellular)
   Genes: CTN_1246

44. CTP:RNA cytidylyltransferase (DNA-directed), EC 2.7.7.48, 2.7.7.6
   A 3'-phosphopolynucleotide + CTP(3-) <-> diphosphate(3-) + A 3'-phosphopolynucleotide  (intracellular)
   Genes: CTN_0214 or CTN_0215 or CTN_0875 or CTN_1021

45. polyribonucleotide:phosphate cytidylyltransferase, EC 2.7.7.8
   CDP + A 3'-phosphopolynucleotide <-> A 3'-phosphopolynucleotide + phosphate  (intracellular)
   Genes: CTN_1246

46. Deoxycytidine triphosphate:DNA deoxynucleotidyltransferase (DNA-directed), EC 2.7.7.7
   diphosphate(3-) + DNA <-> dCTP(3-) + DNA  (intracellular)
   Genes: CTN_0089 or CTN_0175 or CTN_0212 or CTN_0424 or CTN_0506 or CTN_0839 or CTN_1806 or CTN_1900

47. dCTP:uridine 5'-phosphotransferase, EC 2.7.1.48
   2 H(+) + dCDP + UMP(2-) <-> uridine + dCTP(3-)  (intracellular)
   Genes: CTN_1831

48. 2'-Deoxyuridine 5'-triphosphate:oxydized-thioredoxin 2'-oxidoreductase, EC 1.17.4.2
   thioredoxin + CTP(3-) <-> thioredoxin disulfide + H2O + dCTP(3-)  (intracellular)
   Genes: CTN_0312

49. ATP:dCDP phosphotransferase, EC 2.7.4.6
   H(+) + ATP + dCDP <-> dCTP(3-) + ADP  (intracellular)

50. NADPH:oxidized-thioredoxin oxidoreductase, EC 1.6.4.5, 1.8.1.9
   H(+) + thioredoxin disulfide + NADPH <-> thioredoxin + NADP(+)  (intracellular)
   Genes: CTN_1706 or MetaCyc_GJFG_1753_MONOMER

51. 2'-Deoxycytidine diphosphate:oxidized-thioredoxin 2'-oxidoreductase, EC 1.17.4.1
   thioredoxin + CDP <-> thioredoxin disulfide + H2O + dCDP  (intracellular)
   Genes: CTN_0571 or MetaCyc_GJFG_598_MONOMER

52. ATP:dCMP phosphotransferase, EC 2.7.4.14, 2.7.4.25, 2.7.4.-
   dCDP + ADP <-> dCMP(2-) + ATP  (intracellular)
   Genes: CTN_1050 or MetaCyc_GJFG_1082_MONOMER

53. 2'-Deoxycytidine 5'-monophosphate phosphohydrolase, EC 3.1.3.-, 3.1.3.5
   H2O + dCMP(2-) <-> 2'-deoxycytidine + phosphate  (intracellular)
   Genes: CTN_0725 or CTN_0814

54. dCDP nucleotidohydrolase, EC 3.6.1.12, 3.6.1.15, 3.6.1.19, 3.6.1.6, 3.6.1.9
   H2O + dCDP <-> H(+) + dCMP(2-) + phosphate  (intracellular)
   Genes: CTN_1050

55. dATP:uridine 5'-phosphotransferase, EC 2.7.1.48
   H(+) + dADP + UMP(2-) <-> dATP + uridine  (intracellular)
   Genes: CTN_1831

56. dGTP:uridine 5'-phosphotransferase, EC 2.7.1.48
   2 H(+) + dGDP + UMP(2-) <-> uridine + dGTP(3-)  (intracellular)
   Genes: CTN_1831

57. dTTP:uridine 5'-phosphotransferase, EC 2.7.1.48
   2 H(+) + dTDP + UMP(2-) <-> uridine + dTTP(3-)  (intracellular)
   Genes: CTN_1831

58. deoxythymidine triphosphate:DNA deoxynucleotidyltransferase (DNA-directed), EC 2.7.7.7
   diphosphate(3-) + DNA <-> dTTP(3-) + DNA  (intracellular)
   Genes: CTN_0089 or CTN_0175 or CTN_0212 or CTN_0424 or CTN_0506 or CTN_0839 or CTN_1806 or CTN_1900

59. ATP:dTDP phosphotransferase, EC 2.7.4.6
   H(+) + dTDP + ATP <-> dTTP(3-) + ADP  (intracellular)

60. Uridine 5'-monophosphate phosphohydrolase, EC 3.1.3.1, 3.1.3.2, 3.1.3.25, 3.1.3.31, 3.1.3.5, 3.1.4.16
   H2O + UMP(2-) <-> uridine + phosphate  (intracellular)
   Genes: CTN_0725 or CTN_0814

61. Uridine triphosphate pyrophosphohydrolase, EC 3.1.3.31, 3.1.4.1, 3.6.1.19, 3.6.1.23, 3.6.1.8, 3.6.1.9
   H(+) + diphosphate(3-) + UMP(2-) <-> UTP (3-) + H2O  (intracellular)
   Genes: CTN_0290 or CTN_0528 or CTN_1662

62. UTP:L-glutamine amido-ligase (ADP-forming), EC 6.3.4.2
   2 H(+) + CTP(3-) + ADP + L-glutamate + phosphate <-> UTP (3-) + H2O + ATP + L-glutamine zwitterion  (intracellular)
   Genes: CTN_1775 or MetaCyc_GJFG_1825_MONOMER

63. hydrogen-carbonate:L-glutamine amido-ligase (ADP-forming, carbamate-phosphorylating), EC 6.3.5.5
   H2O + 2 ATP + L-glutamine zwitterion + bicarbonate <-> 2 H(+) + carbamoyl phosphate(2-) + 2 ADP + L-glutamate + phosphate  (intracellular)
   Genes: CTN_0110 or CTN_0111 or CTN_1820 or MetaCyc_GJFG_111_MONOMER or MetaCyc_GJFG_112_MONOMER

64. carbamoyl-phosphate:L-aspartate carbamoyltransferase, EC 2.1.3.2
   H(+) + N-carbamoyl-L-aspartate(2-) + phosphate <-> carbamoyl phosphate(2-) + L-aspartate(1-)  (intracellular)
   Genes: CTN_0816 or MetaCyc_GJFG_843_MONOMER

65. UTP phosphohydrolase, EC 3.1.3.31, 3.1.3.8, 3.6.1.15, 3.6.1.28, 3.6.1.3, 3.6.1.39, 3.6.1.5, 3.6.1.6, 3.6.1.9, 3.6.3.44, 3.6.4.1, 3.6.4.12, 3.6.4.13, 3.6.4.2, 3.6.4.8, 3.6.4.9
   H(+) + H(+) + UDP + phosphate <-> UTP (3-) + H2O  (intracellular)
   Genes: MetaCyc_GJFG_554_MONOMER

66. ATP:UDP phosphotransferase, EC 2.7.4.6
   H(+) + UDP + ATP <-> UTP (3-) + ADP  (intracellular)

67. ATP:dUDP phosphotransferase, EC 2.7.4.6
   H(+) + ATP + dUDP <-> dUTP(3-) + ADP  (intracellular)

68. UDP phosphohydrolase, EC 3.1.3.31, 3.6.1.15, 3.6.1.22, 3.6.1.42, 3.6.1.5, 3.6.1.6, 3.6.1.9, 3.6.4.9
   UDP + H2O <-> H(+) + UMP(2-) + phosphate  (intracellular)

69. (S)-dihydroorotate:fumarate oxidoreductase, EC 1.3.98.1
   orotate + succinate(2-) <-> (S)-dihydroorotate + fumarate(2-)  (intracellular)
   Genes: CTN_0335 or MetaCyc_GJFG_346_MONOMER

70. (S)-dihydroorotate amidohydrolase, EC 3.5.2.3
   H2O + (S)-dihydroorotate <-> H(+) + N-carbamoyl-L-aspartate(2-)  (intracellular)
   Genes: CTN_0334 or MetaCyc_GJFG_345_MONOMER

71. (S)-dihydroorotate:quinone oxidoreductase, EC 1.3.5.2
   orotate + a quinol <-> a quinone + (S)-dihydroorotate  (intracellular)
   Genes: CTN_0335

72. (S)-dihydroorotate:NAD+ oxidoreductase, EC 1.3.1.14, 1.3.3.2, 1.3.99.11
   H(+) + NADH(2-) + orotate <-> (S)-dihydroorotate + NAD(+)  (intracellular)
   Genes: CTN_0335 or MetaCyc_GJFG_346_MONOMER

73. ATP:CMP phosphotransferase, EC 2.7.4.14, 2.7.4.25, 2.7.4.3
   CDP + ADP <-> ATP + CMP  (intracellular)
   Genes: CTN_1050 or MetaCyc_GJFG_1082_MONOMER

74. CDP phosphohydrolase, EC 3.1.3.2, 3.1.3.31, 3.1.4.16, 3.1.4.37, 3.6.1.15, 3.6.1.5, 3.6.1.6, 3.6.1.9, 3.6.4.9
   H2O + CDP <-> H(+) + CMP + phosphate  (intracellular)

75. CTP phosphohydrolase, EC 3.1.3.2, 3.1.3.8, 3.1.4.16, 3.1.4.37, 3.6.1.15, 3.6.1.28, 3.6.1.3, 3.6.1.5, 3.6.1.6, 3.6.1.9, 3.6.3.44, 3.6.4.1, 3.6.4.12, 3.6.4.13, 3.6.4.2, 3.6.4.8, 3.6.4.9
   H2O + CTP(3-) <-> H(+) + CDP + phosphate  (intracellular)
   Genes: MetaCyc_GJFG_683_MONOMER

76. ATP:CDP phosphotransferase, EC 2.7.4.3, 2.7.4.6
   H(+) + CDP + ATP <-> CTP(3-) + ADP  (intracellular)

Subsystem: Pyrimidine metabolism